One subsystem of AGORA2 Staphylococcus aureus subsp aureus 21196, a genome-scale metabolic model of Staphylococcus aureus subsp aureus 21196, version 2.01: 18 reactions and 3 genes.

- L-alanyl-L-aspartate + H2O ⇌ L-alanine + L-aspartate in the cytosol. Hydrolysis of L-alanyl-L-aspartate (EC 3.4.11.23), encoded by SA21196_RS11420 or SA21196_RS14815 or SA21196_RS13885.
- L-alanyl-L-glutamine + H2O ⇌ L-alanine + L-glutamine in the cytosol. Hydrolysis of L-alanyl-L-glutamine (EC 3.4.11.23), encoded by SA21196_RS11420 or SA21196_RS14815 or SA21196_RS13885.
- L-alanyl-L-glutamate + H2O ⇌ L-alanine + L-glutamate in the cytosol. Hydrolysis of L-alanyl-L-glutamate (EC 3.4.11.23), encoded by SA21196_RS11420 or SA21196_RS14815 or SA21196_RS13885.
- L-alanylglycine + H2O ⇌ L-alanine + Glycine in the cytosol. Hydrolysis of L-alanylglycine (EC 3.4.11.23), encoded by SA21196_RS11420 or SA21196_RS14815 or SA21196_RS13885.
- L-alanyl-L-histidine + H2O ⇌ L-alanine + L-histidine in the cytosol. Hydrolysis of L-alanyl-L-histidine (EC 3.4.11.23), encoded by SA21196_RS11420 or SA21196_RS14815 or SA21196_RS13885.
- L-alanyl-L-leucine + H2O ⇌ L-alanine + L-leucine in the cytosol. Hydrolysis of L-alanyl-L-leucine (EC 3.4.11.23), encoded by SA21196_RS11420 or SA21196_RS14815 or SA21196_RS13885.
- L-alanyl-L-threonine + H2O ⇌ L-alanine + L-threonine in the cytosol. Hydrolysis of L-alanyl-L-threonine (EC 3.4.11.23), encoded by SA21196_RS11420 or SA21196_RS14815 or SA21196_RS13885.
- H2O + L-methionyl-L-alanine ⇌ L-alanine + L-methionine in the cytosol. Hydrolysis of L-methionyl-L-alanine (EC 3.4.11.23), encoded by SA21196_RS11420 or SA21196_RS14815 or SA21196_RS13885.
- Glycyl-L-methionine + H2O ⇌ Glycine + L-methionine in the cytosol. Hydrolysis of Glycyl-L-methionine (EC 3.4.11.23), encoded by SA21196_RS11420 or SA21196_RS14815 or SA21196_RS13885.
- Glycyl-L-asparagine + H2O ⇌ L-asparagine + Glycine in the cytosol. Hydrolysis of Glycyl-L-asparagine (EC 3.4.11.23), encoded by SA21196_RS11420 or SA21196_RS14815 or SA21196_RS13885.
- Glycyl-L-aspartate + H2O ⇌ L-aspartate + Glycine in the cytosol. Hydrolysis of Glycyl-L-aspartate (EC 3.4.11.23), encoded by SA21196_RS11420 or SA21196_RS14815 or SA21196_RS13885.
- Glycyl-L-glutamine + H2O ⇌ L-glutamine + Glycine in the cytosol. Hydrolysis of Glycyl-L-glutamine (EC 3.4.11.23), encoded by SA21196_RS11420 or SA21196_RS14815 or SA21196_RS13885.
- Glycyl-L-glutamate + H2O ⇌ L-glutamate + Glycine in the cytosol. Hydrolysis of Glycyl-L-glutamate (EC 3.4.11.23), encoded by SA21196_RS11420 or SA21196_RS14815 or SA21196_RS13885.
- Glycylleucine + H2O ⇌ Glycine + L-leucine in the cytosol. Hydrolysis of Glycylleucine (EC 3.4.11.2), encoded by SA21196_RS11420 or SA21196_RS14815 or SA21196_RS13885.
- Glycylphenylalanine + H2O ⇌ Glycine + L-phenylalanine in the cytosol. Hydrolysis of Glycylphenylalanine (EC 3.4.11.2), encoded by SA21196_RS11420 or SA21196_RS14815 or SA21196_RS13885.
- Glycylproline + H2O ⇌ Glycine + L-proline in the cytosol. Hydrolysis of Prolylglycine (EC 3.4.13.18), encoded by SA21196_RS11420 or SA21196_RS14815 or SA21196_RS13885.
- Glycyl-L-tyrosine + H2O ⇌ Glycine + L-tyrosine in the cytosol. Hydrolysis of Glycyl-L-tyrosine (EC 3.4.11.23), encoded by SA21196_RS11420 or SA21196_RS14815 or SA21196_RS13885.
- Gly-Cys + H2O → L-cysteine + Glycine in the cytosol. Gly-Cys aminopeptidase, encoded by SA21196_RS11420 or SA21196_RS14815 or SA21196_RS13885.

Genes: SA21196_RS11420, SA21196_RS14815, SA21196_RS13885

Subsystem: Peptide metabolism